A KEGG organism pathway
Organism: Streptococcus pneumoniae TIGR4 (virulent serotype 4) (Prokaryotes > Bacteria > Bacilli > Streptococcus)
Genes are placed on KEGG's reference pathway by orthology. The organism may not use every step.

[Reactions]
* L-Selenocysteine => L-Alanine + Hydrogen selenide. L-Selenocysteine + Reduced acceptor <=> Hydrogen selenide + L-Alanine + Acceptor (R03599, EC 4.4.1.16). Catalysed by cysteine desulfurase / selenocysteine lyase: SP_0869.
* L-Selenocysteine => L-Selenocystathionine. O-Phosphorylhomoserine + L-Selenocysteine <=> L-Selenocystathionine + Orthophosphate (R04944, EC 2.5.1.48). Catalysed by cystathionine gamma-synthase: SP_1525.
* L-Selenocystathionine => Selenohomocysteine. L-Selenocystathionine + H2O <=> Selenohomocysteine + Ammonia + Pyruvate (R04941, EC 4.4.1.13). Catalysed by cysteine-S-conjugate beta-lyase: SP_1524.
* Selenohomocysteine => L-Selenomethionine. Selenohomocysteine + 5-Methyltetrahydropteroyltri-L-glutamate <=> L-Selenomethionine + Tetrahydropteroyltri-L-glutamate (R09365, EC 2.1.1.14). Catalysed by 5-methyltetrahydropteroyltriglutamate--homocysteine methyltransferase: metE (SP_0585).
* L-Selenomethionine => Selenomethionyl-tRNA(Met). ATP + L-Selenomethionine + tRNA(Met) <=> AMP + Diphosphate + Selenomethionyl-tRNA(Met) (R04773, EC 6.1.1.10). Catalysed by methionyl-tRNA synthetase: metG (SP_0788).
* L-Selenocysteine => L-Selenocystathionine. O-Succinyl-L-homoserine + L-Selenocysteine <=> L-Selenocystathionine + Succinate (R04946, EC 2.5.1.48). Catalysed by cystathionine gamma-synthase: SP_1525.
* Selenite => Hydrogen selenide. Hydrogen selenide + 3 NADP+ + 3 H2O <=> Selenite + 3 NADPH + 5 H+ (R03596, EC 1.8.1.9). Catalysed by thioredoxin reductase (NADPH): trxB (SP_1458).
* Methylselenic acid => Methaneselenol. 2 NADPH + 2 H+ + Methylselenic acid <=> 2 NADP+ + 2 H2O + Methaneselenol (R09372, EC 1.8.1.9). Catalysed by thioredoxin reductase (NADPH): trxB.

Name of this pathway: Selenocompound metabolism - Streptococcus pneumoniae TIGR4 (virulent serotype 4)
KEGG pathway spn00450
Class: Metabolism > Metabolism of other amino acids
